adenosylcobinamide-GDP salvage from cobinamide I in an organism or community that the file does not name
Subsystem of GCA_002925905.1 (dienerlab/2026_strain_course), a genome-scale metabolic model of an organism or community that the file does not name. It holds 8 reactions and 4 genes.

reaction | equation | compartment | EC | gene rule | PMID
rxn05029_c0: ATP:cobinamide Cobeta-adenosyltransferase | ATP + Cobinamide <-> Triphosphate + Adenosyl cobinamide | cytosol | 2.5.1.17 | PRDB01000008_1_21 or PRDB01000015_1_150 or PRDB01000021_1_50 | -
rxn03535_c0: ATP:cob(I)yrinic acid-a,c-diamide Cobeta-adenosyltransferase | ATP + Cob(I)yrinate diamide <-> Triphosphate + Adenosyl cobyrinate diamide | cytosol | 2.5.1.17 | PRDB01000008_1_21 or PRDB01000015_1_150 or PRDB01000021_1_50 | -
rxn08194_c0: ATP:cob(I)alamin Co-beta-adenosyltransferase | ATP + Cbl <-> Triphosphate + Calomide | cytosol | 2.5.1.17 | PRDB01000008_1_21 or PRDB01000015_1_150 or PRDB01000021_1_50 | -
rxn03536_c0: Adenosyl cobinamide kinase | ATP + Adenosyl cobinamide -> H+ + ADP + Adenosyl cobinamide phosphate | cytosol | 2.7.1.156 | PRDB01000015_1_182 | -
rxn03537_c0: Adenosyl cobinamide phosphate guanyltransferase | GTP + Adenosyl cobinamide phosphate <-> PPi + Adenosylcobinamide-GDP | cytosol | 2.7.7.62 | PRDB01000015_1_182 | -
rxn04413_c0: rxn04413 | GTP + Adenosyl cobinamide -> H+ + GDP + Adenosyl cobinamide phosphate | cytosol | 2.7.1.156 | PRDB01000015_1_182 | -
rxn10091_c0: cob(I)alamin adenosyltransferase | H2O + ATP + Cbl -> PPi + Phosphate + H+ + Calomide | cytosol | 2.5.1.17 | PRDB01000008_1_21 or PRDB01000015_1_150 or PRDB01000021_1_50 | -
rxn11650_c0: cob(II)yrinic acid-a,c-diamide:FMN oxidoreductase | FMNH2 + 2 Cob(II)yrinate diamide <-> 3 H+ + FMN + 2 Cob(I)yrinate diamide | cytosol | 2.5.1.17 | PRDB01000008_1_21 or PRDB01000015_1_150 or PRDB01000021_1_50 | -

Genes: PRDB01000008_1_21, PRDB01000015_1_150, PRDB01000021_1_50, PRDB01000015_1_182